One subsystem of AGORA2 Shigella flexneri 1485 80, a genome-scale metabolic model of Shigella flexneri 1485 80, version 2.01: 23 reactions and 17 genes.

- 2 ATP + L-glutamine + H2O + Bicarbonate => 2 ADP + Carbamoyl phosphate + L-glutamate + 2 H+ + phosphate in the cytosol. Carbamoyl-Phosphate Synthase (Glutamine-Hydrolysing) (EC 6.3.5.5), encoded by 766155.3.208_4.peg or 766155.3.209_1.peg.
- L-aspartate + Carbamoyl phosphate => N-Carbamoyl-L-aspartate + H+ + phosphate in the cytosol. aspartate carbamoyltransferase (EC 2.1.3.2), encoded by 766155.3.4974_5.peg.
- (S)-dihydroorotate + H2O <=> N-Carbamoyl-L-aspartate + H+ in the cytosol. Dihydroorotase (EC 3.5.2.3), encoded by 766155.3.1203_6.peg.
- ATP + L-glutamine + H2O + UTP => ADP + CTP + L-glutamate + 2 H+ + phosphate in the cytosol. CTP Synthase (Glutamine) (EC 6.3.4.2), encoded by 766155.3.3209_19.peg.
- (S)-dihydroorotate + Ubiquinone-8 => Orotate + Ubiquinol-8 in the cytosol. dihydoorotic acid dehydrogenase (quinone8) (EC 1.3.5.2), encoded by 766155.3.1079_12.peg.
- Orotate + 5-Phospho-alpha-D-ribose 1-diphosphate => Orotidine 5-phosphate + Diphosphate in the cytosol. Orotidine-5-phosphate pyrophosphate phosphoribosyltransferase (EC 2.4.2.10), encoded by 766155.3.4463_13.peg.
- H+ + Orotidine 5-phosphate => CO2 + UMP in the cytosol. Orotidine-5-Phosphate Decarboxylase (EC 4.1.1.23), encoded by 766155.3.1455_14.peg.
- (S)-dihydroorotate + Menaquinone 8 => Menaquinol 8 + Orotate in the cytosol. dihydroorotic acid (menaquinone-8) (EC 1.3.5.2), encoded by 766155.3.1079_12.peg.
- ATP + Uridine => ADP + H+ + UMP in the cytosol. Uridine Kinase (ATP:Uridine) (EC 2.7.1.213, 2.7.1.48), encoded by SF148580_RS12430.
- Cytidine + dCTP => CMP + dCDP + H+ in the cytosol. cytidine kinase (dCTP:Cytidine) (EC 2.7.1.48), encoded by SF148580_RS12430.
- Cytidine + dUTP => CMP + dUDP + H+ in the cytosol. cytidine kinase (dUTP:Cytidine) (EC 2.7.1.48), encoded by SF148580_RS12430.
- Cytidine + dATP => CMP + dADP + H+ in the cytosol. cytidine kinase (dATP:Cytidine) (EC 2.7.1.48), encoded by SF148580_RS12430.
- Cytidine + dGTP => CMP + dGDP + H+ in the cytosol. cytidine kinase (dGTP:Cytidine) (EC 2.7.1.48), encoded by SF148580_RS12430.
- Cytidine + dTTP => CMP + dTDP + H+ in the cytosol. cytidine kinase (dTTP:Cytidine) (EC 2.7.1.48), encoded by SF148580_RS12430.
- GTP + Uridine => GDP + H+ + UMP in the cytosol. uridine kinase (GTP:Uridine) (EC 2.7.1.48), encoded by SF148580_RS12430.
- ITP(3-) + Uridine => H+ + IDP(3-) + UMP in the cytosol. uridine kinase (ITP:Uridine) (EC 2.7.1.48), encoded by SF148580_RS12430.
- Uridine + UTP => H+ + UDP + UMP in the cytosol. uridine kinase (UTP:Uridine) (EC 2.7.1.48), encoded by SF148580_RS12430.
- dCTP + Uridine => dCDP + H+ + UMP in the cytosol. uridine kinase (dCTP:Uridine) (EC 2.7.1.48), encoded by SF148580_RS12430.
- dUTP + Uridine => dUDP + H+ + UMP in the cytosol. uridine kinase (dUTP:Uridine) (EC 2.7.1.48), encoded by SF148580_RS12430.
- dATP + Uridine => dADP + H+ + UMP in the cytosol. uridine kinase (dATP:Uridine) (EC 2.7.1.48), encoded by SF148580_RS12430.
- dGTP + Uridine => dGDP + H+ + UMP in the cytosol. uridine kinase (dGTP:Uridine) (EC 2.7.1.48), encoded by SF148580_RS12430.
- dTTP + Uridine => dTDP + H+ + UMP in the cytosol. uridine kinase (dTTP:Uridine) (EC 2.7.1.48), encoded by SF148580_RS12430.
- alpha-D-Ribose 5-phosphate + uracil <=> H2O + Pseudouridine 5-phosphate in the cytosol. yUMP synthetase (EC 4.2.1.70), encoded by (SF148580_RS18965 and SF148580_RS14260) or (SF148580_RS01175 and SF148580_RS06720 and SF148580_RS06315 and SF148580_RS16075 and SF148580_RS07370 and SF148580_RS13525).

Genes: 766155.3.4974_5.peg, 766155.3.208_4.peg, 766155.3.209_1.peg, 766155.3.3209_19.peg, 766155.3.1079_12.peg, 766155.3.1203_6.peg, 766155.3.1455_14.peg, 766155.3.4463_13.peg, SF148580_RS12430, SF148580_RS18965, SF148580_RS14260, SF148580_RS01175, SF148580_RS06720, SF148580_RS06315, SF148580_RS16075, SF148580_RS07370, SF148580_RS13525

Subsystem: Pyrimidine synthesis